A KEGG organism pathway
Organism: Tissierella sp. MB52-C2 (Prokaryotes > Bacteria > other Bacillota > Tissierella) (part 1 of 5)
The steps and any description are KEGG's general ones. This genome's genes are matched to them by orthology.

[Reaction sequence 1]
(1) Acetyl-[acyl-carrier protein] + Malonyl-[acyl-carrier protein] <=> Acetoacetyl-[acp]. Acetyl-[acyl-carrier protein] + Malonyl-[acyl-carrier protein] <=> Acetoacetyl-[acp] + CO2 + Acyl-carrier protein (R04355, EC 2.3.1.179). Catalysed by 3-oxoacyl-[acyl-carrier-protein] synthase II: fabF (RBU61_03160).
(2) Acetoacetyl-[acp] <=> (3R)-3-Hydroxybutanoyl-[acyl-carrier protein]. (3R)-3-Hydroxybutanoyl-[acyl-carrier protein] + NADP+ <=> Acetoacetyl-[acp] + NADPH + H+ (R04533, EC 1.1.1.100). Catalysed by 3-oxoacyl-[acyl-carrier protein] reductase: fabG (RBU61_03150), fabG (RBU61_08915).
(3) (3R)-3-Hydroxybutanoyl-[acyl-carrier protein] <=> But-2-enoyl-[acyl-carrier protein]. (3R)-3-Hydroxybutanoyl-[acyl-carrier protein] <=> But-2-enoyl-[acyl-carrier protein] + H2O (R04428, EC 4.2.1.59). Catalysed by 3-hydroxyacyl-[acyl-carrier-protein] dehydratase: fabZ (RBU61_03130).
(4) But-2-enoyl-[acyl-carrier protein] <=> Butyryl-[acp]. Butyryl-[acp] + NAD+ <=> But-2-enoyl-[acyl-carrier protein] + NADH + H+ (R04429, EC 1.3.1.9). Catalysed by enoyl-[acyl-carrier protein] reductase II: fabK (RBU61_03140).
(5) Butyryl-[acp] + Malonyl-[acyl-carrier protein] <=> 3-Oxohexanoyl-[acp]. Butyryl-[acp] + Malonyl-[acyl-carrier protein] <=> 3-Oxohexanoyl-[acp] + CO2 + Acyl-carrier protein (R04952, EC 2.3.1.179). Catalysed by 3-oxoacyl-[acyl-carrier-protein] synthase II: fabF.
(6) 3-Oxohexanoyl-[acp] <=> (3R)-3-Hydroxyhexanoyl-[acyl-carrier protein]. (3R)-3-Hydroxyhexanoyl-[acyl-carrier protein] + NADP+ <=> 3-Oxohexanoyl-[acp] + NADPH + H+ (R04953, EC 1.1.1.100). Catalysed by 3-oxoacyl-[acyl-carrier protein] reductase: fabG.
(7) (3R)-3-Hydroxyhexanoyl-[acyl-carrier protein] <=> trans-Hex-2-enoyl-[acp]. (3R)-3-Hydroxyhexanoyl-[acyl-carrier protein] <=> trans-Hex-2-enoyl-[acp] + H2O (R04954, EC 4.2.1.59). Catalysed by 3-hydroxyacyl-[acyl-carrier-protein] dehydratase: fabZ.
(8) trans-Hex-2-enoyl-[acp] <=> Hexanoyl-[acp]. Hexanoyl-[acp] + NAD+ <=> trans-Hex-2-enoyl-[acp] + NADH + H+ (R04955, EC 1.3.1.9). Catalysed by enoyl-[acyl-carrier protein] reductase II: fabK.
(9) Hexanoyl-[acp] + Malonyl-[acyl-carrier protein] <=> 3-Oxooctanoyl-[acp]. Hexanoyl-[acp] + Malonyl-[acyl-carrier protein] <=> 3-Oxooctanoyl-[acp] + CO2 + Acyl-carrier protein (R04957, EC 2.3.1.179). Catalysed by 3-oxoacyl-[acyl-carrier-protein] synthase II: fabF.
(10) 3-Oxooctanoyl-[acp] <=> (3R)-3-Hydroxyoctanoyl-[acyl-carrier protein]. (3R)-3-Hydroxyoctanoyl-[acyl-carrier protein] + NADP+ <=> 3-Oxooctanoyl-[acp] + NADPH + H+ (R04536, EC 1.1.1.100). Catalysed by 3-oxoacyl-[acyl-carrier protein] reductase: fabG.
(11) (3R)-3-Hydroxyoctanoyl-[acyl-carrier protein] <=> trans-Oct-2-enoyl-[acp]. (3R)-3-Hydroxyoctanoyl-[acyl-carrier protein] <=> trans-Oct-2-enoyl-[acp] + H2O (R04537, EC 4.2.1.59). Catalysed by 3-hydroxyacyl-[acyl-carrier-protein] dehydratase: fabZ.
(12) trans-Oct-2-enoyl-[acp] <=> Octanoyl-[acp]. Octanoyl-[acp] + NAD+ <=> trans-Oct-2-enoyl-[acp] + NADH + H+ (R04958, EC 1.3.1.9). Catalysed by enoyl-[acyl-carrier protein] reductase II: fabK.
(13) Octanoyl-[acp] + Malonyl-[acyl-carrier protein] <=> 3-Oxodecanoyl-[acp]. Octanoyl-[acp] + Malonyl-[acyl-carrier protein] <=> 3-Oxodecanoyl-[acp] + CO2 + Acyl-carrier protein (R04960, EC 2.3.1.179). Catalysed by 3-oxoacyl-[acyl-carrier-protein] synthase II: fabF.
(14) 3-Oxodecanoyl-[acp] <=> (3R)-3-Hydroxydecanoyl-[acyl-carrier protein]. (3R)-3-Hydroxydecanoyl-[acyl-carrier protein] + NADP+ <=> 3-Oxodecanoyl-[acp] + NADPH (R04534, EC 1.1.1.100). Catalysed by 3-oxoacyl-[acyl-carrier protein] reductase: fabG.
(15) (3R)-3-Hydroxydecanoyl-[acyl-carrier protein] <=> trans-Dec-2-enoyl-[acp]. (3R)-3-Hydroxydecanoyl-[acyl-carrier protein] <=> trans-Dec-2-enoyl-[acp] + H2O (R04535, EC 4.2.1.59). Catalysed by 3-hydroxyacyl-[acyl-carrier-protein] dehydratase: fabZ.
(16) trans-Dec-2-enoyl-[acp] <=> Decanoyl-[acp]. Decanoyl-[acp] + NAD+ <=> trans-Dec-2-enoyl-[acp] + NADH + H+ (R04961, EC 1.3.1.9). Catalysed by enoyl-[acyl-carrier protein] reductase II: fabK.
(17) Decanoyl-[acp] + Malonyl-[acyl-carrier protein] <=> 3-Oxododecanoyl-[acp]. Decanoyl-[acp] + Malonyl-[acyl-carrier protein] <=> 3-Oxododecanoyl-[acp] + CO2 + Acyl-carrier protein (R04963, EC 2.3.1.179). Catalysed by 3-oxoacyl-[acyl-carrier-protein] synthase II: fabF.
(18) 3-Oxododecanoyl-[acp] <=> (3R)-3-Hydroxydodecanoyl-[acyl-carrier protein]. (3R)-3-Hydroxydodecanoyl-[acyl-carrier protein] + NADP+ <=> 3-Oxododecanoyl-[acp] + NADPH + H+ (R04964, EC 1.1.1.100). Catalysed by 3-oxoacyl-[acyl-carrier protein] reductase: fabG.
(19) (3R)-3-Hydroxydodecanoyl-[acyl-carrier protein] <=> trans-Dodec-2-enoyl-[acp]. (3R)-3-Hydroxydodecanoyl-[acyl-carrier protein] <=> trans-Dodec-2-enoyl-[acp] + H2O (R04965, EC 4.2.1.59). Catalysed by 3-hydroxyacyl-[acyl-carrier-protein] dehydratase: fabZ.
(20) trans-Dodec-2-enoyl-[acp] <=> Dodecanoyl-[acyl-carrier protein]. Dodecanoyl-[acyl-carrier protein] + NAD+ <=> trans-Dodec-2-enoyl-[acp] + NADH + H+ (R04724, EC 1.3.1.9). Catalysed by enoyl-[acyl-carrier protein] reductase II: fabK.
(21) Dodecanoyl-[acyl-carrier protein] + Malonyl-[acyl-carrier protein] <=> 3-Oxotetradecanoyl-[acp]. Dodecanoyl-[acyl-carrier protein] + Malonyl-[acyl-carrier protein] <=> 3-Oxotetradecanoyl-[acp] + CO2 + Acyl-carrier protein (R04726, EC 2.3.1.179). Catalysed by 3-oxoacyl-[acyl-carrier-protein] synthase II: fabF.
(22) 3-Oxotetradecanoyl-[acp] <=> (3R)-3-Hydroxytetradecanoyl-[acyl-carrier protein]. (3R)-3-Hydroxytetradecanoyl-[acyl-carrier protein] + NADP+ <=> 3-Oxotetradecanoyl-[acp] + NADPH + H+ (R04566, EC 1.1.1.100). Catalysed by 3-oxoacyl-[acyl-carrier protein] reductase: fabG.
(23) (3R)-3-Hydroxytetradecanoyl-[acyl-carrier protein] <=> trans-Tetradec-2-enoyl-[acp]. (3R)-3-Hydroxytetradecanoyl-[acyl-carrier protein] <=> trans-Tetradec-2-enoyl-[acp] + H2O (R04568, EC 4.2.1.59). Catalysed by 3-hydroxyacyl-[acyl-carrier-protein] dehydratase: fabZ.
(24) trans-Tetradec-2-enoyl-[acp] <=> Tetradecanoyl-[acp]. Tetradecanoyl-[acp] + NAD+ <=> trans-Tetradec-2-enoyl-[acp] + NADH + H+ (R04966, EC 1.3.1.9). Catalysed by enoyl-[acyl-carrier protein] reductase II: fabK.
(25) Tetradecanoyl-[acp] + Malonyl-[acyl-carrier protein] <=> 3-Oxohexadecanoyl-[acp]. Tetradecanoyl-[acp] + Malonyl-[acyl-carrier protein] <=> 3-Oxohexadecanoyl-[acp] + CO2 + Acyl-carrier protein (R04968, EC 2.3.1.179). Catalysed by 3-oxoacyl-[acyl-carrier-protein] synthase II: fabF.
(26) 3-Oxohexadecanoyl-[acp] <=> (3R)-3-Hydroxypalmitoyl-[acyl-carrier protein]. (3R)-3-Hydroxypalmitoyl-[acyl-carrier protein] + NADP+ <=> 3-Oxohexadecanoyl-[acp] + NADPH + H+ (R04543, EC 1.1.1.100). Catalysed by 3-oxoacyl-[acyl-carrier protein] reductase: fabG.
(27) (3R)-3-Hydroxypalmitoyl-[acyl-carrier protein] <=> trans-Hexadec-2-enoyl-[acp]. (3R)-3-Hydroxypalmitoyl-[acyl-carrier protein] <=> trans-Hexadec-2-enoyl-[acp] + H2O (R04544, EC 4.2.1.59). Catalysed by 3-hydroxyacyl-[acyl-carrier-protein] dehydratase: fabZ.
(28) trans-Hexadec-2-enoyl-[acp] <=> Hexadecanoyl-[acp]. Hexadecanoyl-[acp] + NAD+ <=> trans-Hexadec-2-enoyl-[acp] + NADH + H+ (R04969, EC 1.3.1.9). Catalysed by enoyl-[acyl-carrier protein] reductase II: fabK.

[Reaction sequence 2]
(1) Uroporphyrinogen III <=> Precorrin 2. 2 S-Adenosyl-L-methionine + Uroporphyrinogen III <=> 2 S-Adenosyl-L-homocysteine + Precorrin 2 (R03194, EC 2.1.1.107). Catalysed by uroporphyrinogen III methyltransferase / synthase: cobA (RBU61_13180).
(2) Precorrin 2 <=> Sirohydrochlorin. Precorrin 2 + NAD+ <=> Sirohydrochlorin + NADH + H+ (R03947, EC 1.3.1.76). Catalysed by precorrin-2 dehydrogenase: RBU61_13190.
(3) Sirohydrochlorin <=> Cobalt-sirohydrochlorin. Sirohydrochlorin + Cobalt ion <=> Cobalt-sirohydrochlorin + 2 H+ (R05807, EC 4.99.1.3). Catalysed by sirohydrochlorin cobaltochelatase: RBU61_04090.
(4) Cobalt-sirohydrochlorin <=> Cobalt-factor III. Cobalt-sirohydrochlorin + S-Adenosyl-L-methionine <=> Cobalt-factor III + S-Adenosyl-L-homocysteine (R05808, EC 2.1.1.151). Catalysed by precorrin-2/cobalt-factor-2 C20-methyltransferase: RBU61_04095.
(5) Cobalt-factor III <=> Cobalt-precorrin 4. S-Adenosyl-L-methionine + Cobalt-factor III + Reduced acceptor <=> S-Adenosyl-L-homocysteine + Cobalt-precorrin 4 + Acceptor (R11580, EC 2.1.1.272). Catalysed by precorrin-3B C17-methyltransferase / cobalt-factor III methyltransferase: cobJ (RBU61_04155).
(6) Cobalt-precorrin 4 <=> Cobalt-precorrin 5A. Cobalt-precorrin 4 + S-Adenosyl-L-methionine <=> Cobalt-precorrin 5A + S-Adenosyl-L-homocysteine (R05810, EC 2.1.1.271). Catalysed by precorrin-4/cobalt-precorrin-4 C11-methyltransferase: cobM (RBU61_04145).
(7) Cobalt-precorrin 5A <=> Cobalt-precorrin 5B. Cobalt-precorrin 5A + H2O <=> Cobalt-precorrin 5B + Acetaldehyde (R07772, EC 3.7.1.12). Catalysed by cobalt-precorrin 5A hydrolase: cbiG (RBU61_04150).
(8) Cobalt-precorrin 5B <=> Cobalt-precorrin 6. Cobalt-precorrin 5B + S-Adenosyl-L-methionine <=> Cobalt-precorrin 6 + S-Adenosyl-L-homocysteine (R07773, EC 2.1.1.195). Catalysed by cobalt-precorrin-5B (C1)-methyltransferase: cbiD (RBU61_04130).
(9) Cobalt-precorrin 6 <=> Cobalt-dihydro-precorrin 6. Cobalt-precorrin 6 + NADH + H+ <=> Cobalt-dihydro-precorrin 6 + NAD+ (R05812, EC 1.3.1.106). Catalysed by precorrin-6A/cobalt-precorrin-6A reductase: cobK (RBU61_04160).
(10) Cobalt-dihydro-precorrin 6 <=> Cobalt-precorrin 7. Cobalt-dihydro-precorrin 6 + S-Adenosyl-L-methionine <=> Cobalt-precorrin 7 + S-Adenosyl-L-homocysteine + CO2 (R07774, EC 2.1.1.196). Catalysed by cobalt-precorrin-6B (C15)-methyltransferase: cbiT (RBU61_04140).
(11) Cobalt-precorrin 7 <=> Cobalt-precorrin 8. Cobalt-precorrin 7 + S-Adenosyl-L-methionine <=> Cobalt-precorrin 8 + S-Adenosyl-L-homocysteine (R07775, EC 2.1.1.289). Catalysed by cobalt-precorrin-7 (C5)-methyltransferase: cbiE (RBU61_04135).
(12) Cobalt-precorrin 8 <=> Cobyrinate (R05814, EC 5.4.99.60). Catalysed by precorrin-8X/cobalt-precorrin-8 methylmutase: RBU61_04125.
(13) Cobyrinate <=> Cob(II)yrinate a,c diamide. Cobyrinate + 2 L-Glutamine + 2 ATP + 2 H2O <=> Cob(II)yrinate a,c diamide + 2 L-Glutamate + 2 ADP + 2 Orthophosphate (R05815, EC 6.3.5.11). Catalysed by cobyrinic acid a,c-diamide synthase: RBU61_04120.

[Reaction sequence 3]
(1) alpha-D-Glucose <=> alpha-D-Glucose 6-phosphate. ATP + alpha-D-Glucose <=> ADP + alpha-D-Glucose 6-phosphate (R01786, EC 2.7.1.2). Catalysed by glucokinase: RBU61_02120.
(2) alpha-D-Glucose 6-phosphate <=> D-Fructose 6-phosphate (R13199, EC 5.3.1.9). Catalysed by glucose-6-phosphate isomerase: RBU61_14805.
(3) D-Fructose 6-phosphate <=> D-Fructose 1,6-bisphosphate. ATP + D-Fructose 6-phosphate <=> ADP + D-Fructose 1,6-bisphosphate (R00756, EC 2.7.1.11). Catalysed by 6-phosphofructokinase 1: pfkA (RBU61_04795).
(4) D-Fructose 1,6-bisphosphate <=> Glycerone phosphate + D-Glyceraldehyde 3-phosphate (R01068, EC 4.1.2.13). Catalysed by fructose-bisphosphate aldolase, class II: RBU61_15215.
(5) Glycerone phosphate <=> D-Glyceraldehyde 3-phosphate. D-Glyceraldehyde 3-phosphate <=> Glycerone phosphate (R01015, EC 5.3.1.1). Catalysed by triosephosphate isomerase (TIM): tpiA (RBU61_03805).
(6) D-Glyceraldehyde 3-phosphate <=> 3-Phospho-D-glyceroyl phosphate. D-Glyceraldehyde 3-phosphate + Orthophosphate + NAD+ <=> 3-Phospho-D-glyceroyl phosphate + NADH + H+ (R01061, EC 1.2.1.59). Catalysed by glyceraldehyde-3-phosphate dehydrogenase (NAD(P)+) (phosphorylating): gap (RBU61_03795). Alternatively: D-Glyceraldehyde 3-phosphate + Orthophosphate + NADP+ <=> 3-Phospho-D-glyceroyl phosphate + NADPH + H+ (R01063, EC 1.2.1.59). Catalysed by glyceraldehyde-3-phosphate dehydrogenase (NAD(P)+) (phosphorylating): gap.
(7) 3-Phospho-D-glyceroyl phosphate <=> 3-Phospho-D-glycerate. ATP + 3-Phospho-D-glycerate <=> ADP + 3-Phospho-D-glyceroyl phosphate (R01512, EC 2.7.2.3). Catalysed by phosphoglycerate kinase: RBU61_03800.
(8) 3-Phospho-D-glycerate <=> 2-Phospho-D-glycerate. 2-Phospho-D-glycerate <=> 3-Phospho-D-glycerate (R01518, EC 5.4.2.11, 5.4.2.12). Catalysed by 2,3-bisphosphoglycerate-dependent phosphoglycerate mutase: RBU61_02035, RBU61_12725; 2,3-bisphosphoglycerate-independent phosphoglycerate mutase: gpmI (RBU61_03810); 2,3-bisphosphoglycerate-independent phosphoglycerate mutase: RBU61_00960.
(9) 2-Phospho-D-glycerate <=> Phosphoenolpyruvate. 2-Phospho-D-glycerate <=> Phosphoenolpyruvate + H2O (R00658, EC 4.2.1.11). Catalysed by enolase 1/2/3: eno (RBU61_03815).
(10) Phosphoenolpyruvate <=> Pyruvate. ATP + Pyruvate <=> ADP + Phosphoenolpyruvate (R00200, EC 2.7.1.40). Catalysed by pyruvate kinase: pyk (RBU61_04800).

[Reaction sequence 4]
(1) Cob(II)yrinate a,c diamide <=> Adenosyl cobyrinate a,c diamide. 2 ATP + 2 Cob(II)yrinate a,c diamide + [Reduced NADPH---hemoprotein reductase] <=> 2 Triphosphate + 2 Adenosyl cobyrinate a,c diamide + [Oxidized NADPH---hemoprotein reductase] (R12184, EC 2.5.1.17). Catalysed by cob(I)alamin adenosyltransferase: RBU61_01650, RBU61_05800.
(2) Adenosyl cobyrinate a,c diamide <=> Adenosyl cobyrinate hexaamide. Adenosyl cobyrinate a,c diamide + 4 L-Glutamine + 4 ATP + 4 H2O <=> Adenosyl cobyrinate hexaamide + 4 L-Glutamate + 4 Orthophosphate + 4 ADP (R05225, EC 6.3.5.10). Catalysed by adenosylcobyric acid synthase: RBU61_04015.
(3) Adenosyl cobyrinate hexaamide <=> Adenosyl cobinamide. ATP + Adenosyl cobyrinate hexaamide + (R)-1-Aminopropan-2-ol <=> ADP + Orthophosphate + Adenosyl cobinamide (R07302, EC 6.3.1.10). Catalysed by adenosylcobinamide-phosphate synthase: cbiB (RBU61_04020).
(4) Adenosyl cobinamide <=> Adenosyl cobinamide phosphate. Adenosyl cobinamide + ATP <=> Adenosyl cobinamide phosphate + ADP (R05221, EC 2.7.1.156). Catalysed by adenosylcobinamide kinase / adenosylcobinamide-phosphate guanylyltransferase: cobU (RBU61_04175). Alternatively: Adenosyl cobinamide + GTP <=> Adenosyl cobinamide phosphate + GDP (R06558, EC 2.7.1.156). Catalysed by adenosylcobinamide kinase / adenosylcobinamide-phosphate guanylyltransferase: cobU.
* Alternative to steps 3-4: Adenosyl cobyrinate hexaamide <=> Adenosyl cobinamide phosphate. Adenosyl cobyrinate hexaamide + D-1-Aminopropan-2-ol O-phosphate + ATP <=> Adenosyl cobinamide phosphate + ADP + Orthophosphate (R06529, EC 6.3.1.10). Catalysed by adenosylcobinamide-phosphate synthase: cbiB.
(5) Adenosyl cobinamide phosphate <=> Adenosine-GDP-cobinamide. Adenosyl cobinamide phosphate + GTP <=> Adenosine-GDP-cobinamide + Diphosphate (R05222, EC 2.7.7.62). Catalysed by adenosylcobinamide kinase / adenosylcobinamide-phosphate guanylyltransferase: cobU.
(6) New starting compound: Dimethylbenzimidazole <=> N1-(5-Phospho-alpha-D-ribosyl)-5,6-dimethylbenzimidazole. Nicotinate D-ribonucleotide + Dimethylbenzimidazole <=> Nicotinate + N1-(5-Phospho-alpha-D-ribosyl)-5,6-dimethylbenzimidazole + H+ (R04148, EC 2.4.2.21). Catalysed by nicotinate-nucleotide--dimethylbenzimidazole phosphoribosyltransferase: cobT (RBU61_04170).
(7) N1-(5-Phospho-alpha-D-ribosyl)-5,6-dimethylbenzimidazole <=> alpha-Ribazole. N1-(5-Phospho-alpha-D-ribosyl)-5,6-dimethylbenzimidazole + H2O <=> alpha-Ribazole + Orthophosphate (R04594, EC 3.1.3.73). Catalysed by alpha-ribazole phosphatase: RBU61_04185.
(8) Adenosine-GDP-cobinamide + alpha-Ribazole <=> Cobamide coenzyme. Cobamide coenzyme + GMP <=> Adenosine-GDP-cobinamide + alpha-Ribazole (R05223, EC 2.7.8.26). Catalysed by adenosylcobinamide-GDP ribazoletransferase: cobS (RBU61_04180).

[Reaction sequence 5]
(1) Oxaloacetate <=> Phosphoenolpyruvate. ATP + Oxaloacetate <=> ADP + Phosphoenolpyruvate + CO2 (R00341, EC 4.1.1.49). Catalysed by phosphoenolpyruvate carboxykinase (ATP): RBU61_04915.
(2) Phosphoenolpyruvate <=> 2-Phospho-D-glycerate. Reaction R00658 (eno), as in step 9 of reaction sequence 3.
(3) 2-Phospho-D-glycerate <=> 3-Phospho-D-glycerate. Reaction R01518 (RBU61_02035, RBU61_12725, gpmI, RBU61_00960), as in step 8 of reaction sequence 3.
(4) 3-Phospho-D-glycerate <=> 3-Phospho-D-glyceroyl phosphate. Reaction R01512 (RBU61_03800), as in step 7 of reaction sequence 3.
(5) 3-Phospho-D-glyceroyl phosphate <=> D-Glyceraldehyde 3-phosphate. Reaction R01061 (gap), as in step 6 of reaction sequence 3. Alternatively: Reaction R01063 (gap), as in step 6 of reaction sequence 3.
(6) D-Glyceraldehyde 3-phosphate <=> Glycerone phosphate. Reaction R01015 (tpiA), as in step 5 of reaction sequence 3.
(7) Glycerone phosphate + D-Glyceraldehyde 3-phosphate <=> D-Fructose 1,6-bisphosphate. Reaction R01068 (RBU61_15215), as in step 4 of reaction sequence 3.
(8) D-Fructose 1,6-bisphosphate <=> D-Fructose 6-phosphate. D-Fructose 1,6-bisphosphate + H2O <=> D-Fructose 6-phosphate + Orthophosphate (R00762, EC 3.1.3.11). Catalysed by fructose-1,6-bisphosphatase II: glpX (RBU61_15205).

[Reaction sequence 6]
(1) L-Aspartate <=> 4-Phospho-L-aspartate. ATP + L-Aspartate <=> ADP + 4-Phospho-L-aspartate (R00480, EC 2.7.2.4). Catalysed by aspartate kinase: dapG (RBU61_02380), RBU61_18290, RBU61_18795.
(2) 4-Phospho-L-aspartate <=> L-Aspartate 4-semialdehyde. L-Aspartate 4-semialdehyde + Orthophosphate + NADP+ <=> 4-Phospho-L-aspartate + NADPH + H+ (R02291, EC 1.2.1.11). Catalysed by aspartate-semialdehyde dehydrogenase: RBU61_00265.
(3) L-Aspartate 4-semialdehyde <=> (2S,4S)-4-Hydroxy-2,3,4,5-tetrahydrodipicolinate. L-Aspartate 4-semialdehyde + Pyruvate <=> (2S,4S)-4-Hydroxy-2,3,4,5-tetrahydrodipicolinate + H2O (R10147, EC 4.3.3.7). Catalysed by 4-hydroxy-tetrahydrodipicolinate synthase: dapA (RBU61_00270).
(4) (2S,4S)-4-Hydroxy-2,3,4,5-tetrahydrodipicolinate <=> 2,3,4,5-Tetrahydrodipicolinate. 2,3,4,5-Tetrahydrodipicolinate + NAD+ + H2O <=> (2S,4S)-4-Hydroxy-2,3,4,5-tetrahydrodipicolinate + NADH + H+ (R04198, EC 1.17.1.8). Catalysed by 4-hydroxy-tetrahydrodipicolinate reductase: dapB (RBU61_00275). Alternatively: 2,3,4,5-Tetrahydrodipicolinate + NADP+ + H2O <=> (2S,4S)-4-Hydroxy-2,3,4,5-tetrahydrodipicolinate + NADPH + H+ (R04199, EC 1.17.1.8). Catalysed by 4-hydroxy-tetrahydrodipicolinate reductase: dapB.
(5) 2,3,4,5-Tetrahydrodipicolinate <=> L-2-Amino-6-oxoheptanedioate. L-2-Amino-6-oxoheptanedioate <=> 2,3,4,5-Tetrahydrodipicolinate + H2O (R04336). Non-enzymatic.
(6) L-2-Amino-6-oxoheptanedioate <=> meso-2,6-Diaminoheptanedioate. meso-2,6-Diaminoheptanedioate + NADP+ + H2O <=> L-2-Amino-6-oxoheptanedioate + Ammonia + NADPH + H+ (R02755, EC 1.4.1.16). Catalysed by diaminopimelate dehydrogenase: RBU61_18865.
(7) meso-2,6-Diaminoheptanedioate <=> L-Lysine. meso-2,6-Diaminoheptanedioate <=> L-Lysine + CO2 (R00451, EC 4.1.1.20). Catalysed by diaminopimelate decarboxylase: lysA (RBU61_00115).

[Reaction sequence 7]
(1) Phosphoenolpyruvate + D-Erythrose 4-phosphate <=> 2-Dehydro-3-deoxy-D-arabino-heptonate 7-phosphate. Phosphoenolpyruvate + D-Erythrose 4-phosphate + H2O <=> 2-Dehydro-3-deoxy-D-arabino-heptonate 7-phosphate + Orthophosphate (R01826, EC 2.5.1.54). Catalysed by 3-deoxy-7-phosphoheptulonate synthase: RBU61_08815, aroF (RBU61_15860).
(2) 2-Dehydro-3-deoxy-D-arabino-heptonate 7-phosphate <=> 3-Dehydroquinate. 2-Dehydro-3-deoxy-D-arabino-heptonate 7-phosphate <=> 3-Dehydroquinate + Orthophosphate (R03083, EC 4.2.3.4). Catalysed by 3-dehydroquinate synthase: aroB (RBU61_10435).
(3) 3-Dehydroquinate <=> 3-Dehydroshikimate. 3-Dehydroquinate <=> 3-Dehydroshikimate + H2O (R03084, EC 4.2.1.10). Catalysed by 3-dehydroquinate dehydratase II: aroQ (RBU61_09715).
(4) 3-Dehydroshikimate <=> Shikimate. Shikimate + NADP+ <=> 3-Dehydroshikimate + NADPH + H+ (R02413, EC 1.1.1.25). Catalysed by shikimate dehydrogenase: aroE (RBU61_09810).
(5) Shikimate <=> Shikimate 3-phosphate. ATP + Shikimate <=> ADP + Shikimate 3-phosphate (R02412, EC 2.7.1.71). Catalysed by shikimate kinase: RBU61_09720.
(6) Shikimate 3-phosphate <=> 5-O-(1-Carboxyvinyl)-3-phosphoshikimate. Phosphoenolpyruvate + Shikimate 3-phosphate <=> Orthophosphate + 5-O-(1-Carboxyvinyl)-3-phosphoshikimate (R03460, EC 2.5.1.19). Catalysed by 3-phosphoshikimate 1-carboxyvinyltransferase: aroA (RBU61_10425).
(7) 5-O-(1-Carboxyvinyl)-3-phosphoshikimate <=> Chorismate. 5-O-(1-Carboxyvinyl)-3-phosphoshikimate <=> Chorismate + Orthophosphate (R01714, EC 4.2.3.5). Catalysed by chorismate synthase: aroC (RBU61_10440), aroC (RBU61_15855).

[Reaction sequence 8]
(1) UMP <=> UDP. ATP + UMP <=> ADP + UDP (R00158, EC 2.7.4.22). Catalysed by uridylate kinase: pyrH (RBU61_07915).
(2) UDP <=> UTP. ATP + UDP <=> ADP + UTP (R00156, EC 2.7.4.6). Catalysed by nucleoside-diphosphate kinase: ndk (RBU61_02375).
(3) UTP <=> CTP. ATP + UTP + Ammonia <=> ADP + Orthophosphate + CTP (R00571, EC 6.3.4.2). Catalysed by CTP synthase: RBU61_15255. Alternatively: ATP + UTP + L-Glutamine + H2O <=> ADP + Orthophosphate + CTP + L-Glutamate (R00573, EC 6.3.4.2). Catalysed by CTP synthase: RBU61_15255.
(4) CTP <=> CDP. ATP + CDP <=> ADP + CTP (R00570, EC 2.7.4.6). Catalysed by nucleoside-diphosphate kinase: ndk.

[Reaction sequence 9]
(1) Oxaloacetate + Acetyl-CoA <=> Citrate. Citrate + CoA <=> Acetyl-CoA + H2O + Oxaloacetate (R00351, EC 2.3.3.3). Catalysed by citrate (Re)-synthase: RBU61_04350.
(2) Citrate <=> Isocitrate. Citrate <=> cis-Aconitate + H2O (R01325, EC 4.2.1.3). Catalysed by aconitate hydratase: RBU61_04355. Then: Isocitrate <=> cis-Aconitate + H2O (R01900, EC 4.2.1.3). Catalysed by aconitate hydratase: RBU61_04355. Alternatively: Citrate <=> Isocitrate (R01324, EC 4.2.1.3). Catalysed by aconitate hydratase: RBU61_04355.
(3) Isocitrate <=> 2-Oxoglutarate. Isocitrate + NAD+ <=> 2-Oxoglutarate + CO2 + NADH + H+ (R00709, EC 1.1.1.41). Catalysed by isocitrate dehydrogenase (NAD+): RBU61_04360.

[Reaction sequence 10]
(1) D-Fructose 6-phosphate + D-Glyceraldehyde 3-phosphate <=> D-Erythrose 4-phosphate + D-Xylulose 5-phosphate (R01067, EC 2.2.1.1). Catalysed by transketolase: RBU61_12500, RBU61_12505.
(2) D-Erythrose 4-phosphate + D-Fructose 6-phosphate <=> Sedoheptulose 7-phosphate + D-Glyceraldehyde 3-phosphate. Sedoheptulose 7-phosphate + D-Glyceraldehyde 3-phosphate <=> D-Erythrose 4-phosphate + D-Fructose 6-phosphate (R08575, EC 2.2.1.2). Catalysed by transaldolase: fsa (RBU61_15210).
(3) Sedoheptulose 7-phosphate + D-Glyceraldehyde 3-phosphate <=> D-Ribose 5-phosphate + D-Xylulose 5-phosphate (R01641, EC 2.2.1.1). Catalysed by transketolase: RBU61_12500, RBU61_12505.
(4) D-Xylulose 5-phosphate <=> D-Ribulose 5-phosphate. D-Ribulose 5-phosphate <=> D-Xylulose 5-phosphate (R01529, EC 5.1.3.1). Catalysed by ribulose-phosphate 3-epimerase: rpe (RBU61_08715).
(5) D-Ribulose 5-phosphate <=> D-Ribose 5-phosphate. D-Ribose 5-phosphate <=> D-Ribulose 5-phosphate (R01056, EC 5.3.1.6). Catalysed by ribose 5-phosphate isomerase B: rpiB (RBU61_15150).

[Reaction sequence 11]
(1) Pantothenate <=> D-4'-Phosphopantothenate. ATP + Pantothenate <=> ADP + D-4'-Phosphopantothenate (R03018, EC 2.7.1.33). Catalysed by type III pantothenate kinase: RBU61_01845.
(2) D-4'-Phosphopantothenate <=> (R)-4'-Phosphopantothenoyl-L-cysteine. CTP + D-4'-Phosphopantothenate + L-Cysteine <=> CMP + Diphosphate + (R)-4'-Phosphopantothenoyl-L-cysteine (R04231, EC 6.3.2.5). Catalysed by phosphopantothenoylcysteine decarboxylase / phosphopantothenate---cysteine ligase: coaBC (RBU61_08765).
(3) (R)-4'-Phosphopantothenoyl-L-cysteine <=> Pantetheine 4'-phosphate. (R)-4'-Phosphopantothenoyl-L-cysteine <=> Pantetheine 4'-phosphate + CO2 (R03269, EC 4.1.1.36). Catalysed by phosphopantothenoylcysteine decarboxylase / phosphopantothenate---cysteine ligase: coaBC.
(4) Pantetheine 4'-phosphate <=> Dephospho-CoA. ATP + Pantetheine 4'-phosphate <=> Diphosphate + Dephospho-CoA (R03035, EC 2.7.7.3). Catalysed by pantetheine-phosphate adenylyltransferase: coaD (RBU61_08670).
(5) Dephospho-CoA <=> CoA. ATP + Dephospho-CoA <=> ADP + CoA (R00130, EC 2.7.1.24). Catalysed by dephospho-CoA kinase: coaE (RBU61_11550).

[Reaction sequence 12]
(1) Tetrahydrofolate <=> 5,10-Methylenetetrahydrofolate. 5,10-Methylenetetrahydrofolate + Glycine + H2O <=> Tetrahydrofolate + L-Serine (R00945, EC 2.1.2.1). Catalysed by glycine hydroxymethyltransferase: glyA (RBU61_09095).
(2) 5,10-Methylenetetrahydrofolate <=> 5,10-Methenyltetrahydrofolate. 5,10-Methylenetetrahydrofolate + NADP+ <=> 5,10-Methenyltetrahydrofolate + NADPH (R01220, EC 1.5.1.5). Catalysed by methylenetetrahydrofolate dehydrogenase (NADP+) / methenyltetrahydrofolate cyclohydrolase: RBU61_10850.
(3) 5,10-Methenyltetrahydrofolate <=> 10-Formyltetrahydrofolate. 5,10-Methenyltetrahydrofolate + H2O <=> 10-Formyltetrahydrofolate + H+ (R01655, EC 3.5.4.9). Catalysed by methylenetetrahydrofolate dehydrogenase (NADP+) / methenyltetrahydrofolate cyclohydrolase: RBU61_10850; methenyltetrahydrofolate cyclohydrolase: RBU61_17740, RBU61_18610.
(4) 10-Formyltetrahydrofolate <=> Tetrahydrofolate. Tetrahydrofolate + Formate + ATP <=> ADP + Orthophosphate + 10-Formyltetrahydrofolate (R00943, EC 6.3.4.3). Catalysed by formate--tetrahydrofolate ligase: RBU61_13275.

[Reaction sequence 13 (genes listed for only part of it)]
(1) L-Histidine <=> Urocanate. L-Histidine <=> Urocanate + Ammonia (R01168, EC 4.3.1.3). Catalysed by histidine ammonia-lyase: hutH (RBU61_09370).
(2) Urocanate <=> 4-Imidazolone-5-propanoate. 4-Imidazolone-5-propanoate <=> Urocanate + H2O (R02914, EC 4.2.1.49). Catalysed by urocanate hydratase: RBU61_09365.
(3) 4-Imidazolone-5-propanoate <=> N-Formimino-L-glutamate. 4-Imidazolone-5-propanoate + H2O <=> N-Formimino-L-glutamate (R02288, EC 3.5.2.7). Catalysed by imidazolonepropionase: hutI (RBU61_09355).
(4) N-Formimino-L-glutamate <=> N-Formyl-L-glutamate. Reaction R02286. No gene is listed for this step.
(5) N-Formyl-L-glutamate <=> L-Glutamate. Reaction R00525. No gene is listed for this step.
* Alternative to steps 4-5: N-Formimino-L-glutamate <=> L-Glutamate. 5-Formiminotetrahydrofolate + L-Glutamate <=> Tetrahydrofolate + N-Formimino-L-glutamate (R02287, EC 2.1.2.5). Catalysed by glutamate formiminotransferase / 5-formyltetrahydrofolate cyclo-ligase: ftcD (RBU61_09360), ftcD (RBU61_18615).

[Reaction sequence 14]
(1) Glycine + Lipoylprotein <=> [Protein]-S8-aminomethyldihydrolipoyllysine + CO2 (R03425, EC 1.4.4.2). Catalysed by glycine cleavage system P protein (glycine dehydrogenase) subunit 1: gcvPA (RBU61_02780), gcvPA (RBU61_10135); glycine cleavage system P protein (glycine dehydrogenase) subunit 2: gcvPB (RBU61_02785), gcvPB (RBU61_10130).
(2) [Protein]-S8-aminomethyldihydrolipoyllysine + Tetrahydrofolate <=> Dihydrolipoylprotein + 5,10-Methylenetetrahydrofolate + Ammonia (R04125, EC 2.1.2.10). Catalysed by glycine cleavage system T protein (aminomethyltransferase): gcvT (RBU61_02770).
(3) Dihydrolipoylprotein <=> Lipoylprotein. Dihydrolipoylprotein + NAD+ <=> Lipoylprotein + NADH + H+ (R03815, EC 1.8.1.4). Catalysed by dihydrolipoyl dehydrogenase: lpdA (RBU61_00530), RBU61_01620, lpdA (RBU61_02790).
(4) From the substrate of step 2: Glycine + Tetrahydrofolate <=> Ammonia + 5,10-Methylenetetrahydrofolate. Glycine + Tetrahydrofolate + NAD+ <=> 5,10-Methylenetetrahydrofolate + Ammonia + CO2 + NADH + H+ (R01221, EC 1.4.1.27). Catalysed by glycine cleavage system P protein (glycine dehydrogenase) subunit 1: gcvPA; glycine cleavage system P protein (glycine dehydrogenase) subunit 2: gcvPB; dihydrolipoyl dehydrogenase: lpdA, RBU61_01620; glycine cleavage system T protein (aminomethyltransferase): gcvT; glycine cleavage system H protein: gcvH (RBU61_02775).

[Reaction sequence 15]
(1) Pyruvate + Thiamin diphosphate => 2-(alpha-Hydroxyethyl)thiamine diphosphate. Pyruvate + Thiamin diphosphate <=> 2-(alpha-Hydroxyethyl)thiamine diphosphate + CO2 (R00014, EC 1.2.4.1, 2.2.1.6). Catalysed by pyruvate dehydrogenase E1 component subunit alpha: pdhA (RBU61_00545); pyruvate dehydrogenase E1 component subunit beta: RBU61_00540; acetolactate synthase I/II/III large subunit: RBU61_17960.
(2) 2-(alpha-Hydroxyethyl)thiamine diphosphate + Enzyme N6-(lipoyl)lysine <=> [Dihydrolipoyllysine-residue acetyltransferase] S-acetyldihydrolipoyllysine + Thiamin diphosphate (R03270, EC 1.2.4.1). Catalysed by pyruvate dehydrogenase E1 component subunit alpha: pdhA; pyruvate dehydrogenase E1 component subunit beta: RBU61_00540.
(3) [Dihydrolipoyllysine-residue acetyltransferase] S-acetyldihydrolipoyllysine => Acetyl-CoA + Enzyme N6-(dihydrolipoyl)lysine. Acetyl-CoA + Enzyme N6-(dihydrolipoyl)lysine <=> CoA + [Dihydrolipoyllysine-residue acetyltransferase] S-acetyldihydrolipoyllysine (R02569, EC 2.3.1.12). Catalysed by pyruvate dehydrogenase E2 component (dihydrolipoyllysine-residue acetyltransferase): RBU61_00535.
* Alternative to steps 1-3: Pyruvate <=> Acetyl-CoA. Pyruvate + CoA + NAD+ <=> Acetyl-CoA + CO2 + NADH + H+ (R00209, EC 1.2.1.104). Catalysed by pyruvate dehydrogenase E1 component subunit alpha: pdhA; pyruvate dehydrogenase E1 component subunit beta: RBU61_00540; dihydrolipoyl dehydrogenase: lpdA, RBU61_01620; pyruvate dehydrogenase E2 component (dihydrolipoyllysine-residue acetyltransferase): RBU61_00535. Alternatively: 2 Reduced ferredoxin + Acetyl-CoA + CO2 + 2 H+ <=> 2 Oxidized ferredoxin + Pyruvate + CoA (R01196, EC 1.2.7.1, 1.2.7.11). Catalysed by 2-oxoglutarate/2-oxoacid ferredoxin oxidoreductase subunit alpha: RBU61_03075, RBU61_07435, vorB (RBU61_15760); 2-oxoglutarate/2-oxoacid ferredoxin oxidoreductase subunit beta: RBU61_03080, RBU61_07440; pyruvate-ferredoxin/flavodoxin oxidoreductase: nifJ (RBU61_04635). Alternatively: Pyruvate + CoA + Oxidized flavodoxin <=> Acetyl-CoA + CO2 + Reduced flavodoxin (R10866, EC 1.2.8.1). Catalysed by pyruvate-ferredoxin/flavodoxin oxidoreductase: nifJ.
(4) Enzyme N6-(dihydrolipoyl)lysine <=> Enzyme N6-(lipoyl)lysine. Enzyme N6-(dihydrolipoyl)lysine + NAD+ <=> Enzyme N6-(lipoyl)lysine + NADH + H+ (R07618, EC 1.8.1.4). Catalysed by dihydrolipoyl dehydrogenase: lpdA, RBU61_01620.

[Reaction sequence 16]
(1) UDP-N-acetyl-alpha-D-glucosamine <=> UDP-2-acetamido-2,6-dideoxy-beta-L-arabino-hexos-4-ulose. UDP-N-acetyl-alpha-D-glucosamine <=> UDP-2-acetamido-2,6-dideoxy-beta-L-arabino-hexos-4-ulose + H2O (R09697, EC 4.2.1.115). Catalysed by UDP-N-acetylglucosamine 4,6-dehydratase: RBU61_15535.
(2) UDP-2-acetamido-2,6-dideoxy-beta-L-arabino-hexos-4-ulose <=> UDP-2-acetamido-2,6-dideoxy-beta-L-lyxo-4-hexulose (R12553, EC 1.1.1.367). Catalysed by UDP-2-acetamido-2,6-beta-L-arabino-hexul-4-ose reductase: RBU61_15530.
(3) UDP-2-acetamido-2,6-dideoxy-beta-L-lyxo-4-hexulose <=> UDP-2-acetamido-2,6-dideoxy-beta-L-talose. UDP-2-acetamido-2,6-dideoxy-beta-L-lyxo-4-hexulose + NADPH + H+ <=> UDP-2-acetamido-2,6-dideoxy-beta-L-talose + NADP+ (R12552, EC 1.1.1.367). Catalysed by UDP-2-acetamido-2,6-beta-L-arabino-hexul-4-ose reductase: RBU61_15530.
(4) UDP-2-acetamido-2,6-dideoxy-beta-L-talose <=> UDP-N-acetyl-beta-L-fucosamine (R10676, EC 5.1.3.28). Catalysed by UDP-N-acetyl-L-fucosamine synthase: wecB (RBU61_15525).

The pathway described above: Metabolic pathways - Tissierella sp. MB52-C2
KEGG pathway tiz01100
Class: Pathway map
